One subsystem of AGORA2 Staphylococcus aureus subsp aureus str JKD6008, a genome-scale metabolic model of Staphylococcus aureus subsp aureus str JKD6008, version 2.01: 7 reactions and 4 genes.

1. 5-aminosalicylic acid acetylation
   5-Aminosalicylic Acid (Mesalamine) [extracellular space] + Acetyl-CoA [cytosol] => N-Acetyl-5-Aminosalicylic Acid [extracellular space] + Coenzyme A [cytosol]
   Genes: 546342.4.2903_49.peg

2. Glycerone Phosphate Phosphohydrolase (Fostamatinib)
   O2 [extracellular space] + R788 (Fostamatinib) [extracellular space] => Carbon dioxide [extracellular space] + proton [cytosol] + hydrogenphosphate [cytosol] + R406 [extracellular space]
   Genes: 546342.4.2828.peg

3. Chloramphenicol Microbiota nitroreduction
   Chloramphenicol + proton + Nicotinamide adenine dinucleotide phosphate - reduced <=> Water + Nicotinamide adenine dinucleotide phosphate + Nitrosochloramphenicol  (cytosol)
   Genes: 546342.4.2697.peg

4. Clonazepam Microbiota nitroreduction
   Clonazepam + 3 proton + 3 Nicotinamide adenine dinucleotide phosphate - reduced <=> 7-Aminoclonazepam + 2 Water + 3 Nicotinamide adenine dinucleotide phosphate  (cytosol)
   Genes: 546342.4.2697.peg

5. Cytidine Deaminase (Gemcitabine)
   Gemcitabine + Water + proton => 2,2-Difluorodeoxyuridine + Ammonium  (cytosol)
   Genes: 546342.4.1622.peg

6. 5-aminosalicylic acid acetylation
   Acetyl-CoA [cytosol] + Isoniazid [extracellular space] <=> N-Acetylisoniazid [extracellular space] + Coenzyme A [cytosol]
   Genes: 546342.4.2903_49.peg

7. Nitrazepam Microbiota nitroreduction
   3 proton + 3 Nicotinamide adenine dinucleotide phosphate - reduced + Nitrazepam, Benzalin, Neozepam <=> 7-Amino Nitrozepam + 2 Water + 3 Nicotinamide adenine dinucleotide phosphate  (cytosol)
   Genes: 546342.4.2697.peg

Genes: 546342.4.2903_49.peg, 546342.4.2828.peg, 546342.4.2697.peg, 546342.4.1622.peg

Subsystem: Drug metabolism